A KEGG organism pathway
Organism: Franconibacter pulveris (Prokaryotes > Bacteria > Enterobacteria > Franconibacter) (part 5 of 9)
The steps and any description are KEGG's general ones. This genome's genes are matched to them by orthology.

[Reaction sequence 63]
(1) Octanoyl-[acp] <=> [Lipoyl-carrier protein E2]-N6-octanoyl-L-lysine. Octanoyl-[acp] + Lipoyl-carrier protein E2 <=> [Lipoyl-carrier protein E2]-N6-octanoyl-L-lysine + Acyl-carrier protein (R12427, EC 2.3.1.181). Catalysed by lipoyl(octanoyl) transferase: lipB (ACBV55_05980).
(2) [Lipoyl-carrier protein E2]-N6-octanoyl-L-lysine <=> Enzyme N6-(dihydrolipoyl)lysine. [Lipoyl-carrier protein E2]-N6-octanoyl-L-lysine + [Fe-S] cluster scaffold protein carrying a [4Fe-4S]2+ cluster + 2 S-Adenosyl-L-methionine + 2 Reduced [2Fe-2S] ferredoxin + 8 H+ <=> Enzyme N6-(dihydrolipoyl)lysine + [Fe-S] cluster scaffold protein + 2 Hydrogen sulfide + 4 Fe2+ + 2 L-Methionine + 2 5'-Deoxyadenosine + 2 Oxidized [2Fe-2S] ferredoxin (R12423, EC 2.8.1.8). Catalysed by lipoyl synthase: lipA (ACBV55_05970).
(3) From the substrate of step 1: Octanoyl-[acp] <=> [Glycine cleavage system H]-N6-octanoyl-L-lysine. Octanoyl-[acp] + Glycine cleavage system H <=> [Glycine cleavage system H]-N6-octanoyl-L-lysine + Acyl-carrier protein (R12428, EC 2.3.1.181). Catalysed by lipoyl(octanoyl) transferase: lipB.
(4) [Glycine cleavage system H]-N6-octanoyl-L-lysine <=> Dihydrolipoylprotein. [Glycine cleavage system H]-N6-octanoyl-L-lysine + [Fe-S] cluster scaffold protein carrying a [4Fe-4S]2+ cluster + 2 S-Adenosyl-L-methionine + 2 Reduced [2Fe-2S] ferredoxin + 8 H+ <=> Dihydrolipoylprotein + [Fe-S] cluster scaffold protein + 2 Hydrogen sulfide + 4 Fe2+ + 2 L-Methionine + 2 5'-Deoxyadenosine + 2 Oxidized [2Fe-2S] ferredoxin (R12424, EC 2.8.1.8). Catalysed by lipoyl synthase: lipA.

[Reaction sequence 64]
(1) GMP <=> Guanosine. GMP + H2O <=> Guanosine + Orthophosphate (R01227, EC 3.1.3.5, 3.1.3.-). Catalysed by 5'-nucleotidase: ACBV55_06140; 5'/3'-nucleotidase: surE; 5'-nucleotidase / UDP-sugar diphosphatase: ushA; GMP/IMP 5'-nucleotidase: yrfG.
(2) Guanosine <=> Guanine. Guanosine + Orthophosphate <=> Guanine + alpha-D-Ribose 1-phosphate (R02147, EC 2.4.2.1). Catalysed by purine-nucleoside phosphorylase: deoD; purine-nucleoside/S-methyl-5'-thioadenosine phosphorylase / adenosine deaminase: yfiH; purine/pyrimidine-nucleoside phosphorylase: ppnP.
(3) Guanine <=> Xanthine. Guanine + H2O <=> Xanthine + Ammonia (R01676, EC 3.5.4.3). Catalysed by guanine deaminase: guaD (ACBV55_11595).
(4) Xanthine <=> Urate. Reaction R02103 (paoC, ACBV55_00195, xdhA, xdhB, paoA), as in step 7 of reaction sequence 36.

[Reaction sequence 65]
(1) 5-(2-Hydroxyethyl)-4-methylthiazole <=> 4-Methyl-5-(2-phosphooxyethyl)thiazole. ATP + 5-(2-Hydroxyethyl)-4-methylthiazole <=> ADP + 4-Methyl-5-(2-phosphooxyethyl)thiazole (R04448, EC 2.7.1.50). Catalysed by hydroxyethylthiazole kinase: thiM (ACBV55_15305).
(2) New starting compound: 4-Amino-5-hydroxymethyl-2-methylpyrimidine <=> 4-Amino-2-methyl-5-(phosphooxymethyl)pyrimidine. ATP + 4-Amino-5-hydroxymethyl-2-methylpyrimidine <=> ADP + 4-Amino-2-methyl-5-(phosphooxymethyl)pyrimidine (R03471, EC 2.7.1.49). Catalysed by hydroxymethylpyrimidine/phosphomethylpyrimidine kinase: thiD.
(3) 4-Amino-2-methyl-5-(phosphooxymethyl)pyrimidine <=> 4-Amino-5-hydroxymethyl-2-methylpyrimidine diphosphate. Reaction R04509 (thiD), as in step 7 of reaction sequence 21.
(4) 4-Amino-5-hydroxymethyl-2-methylpyrimidine diphosphate + 4-Methyl-5-(2-phosphooxyethyl)thiazole <=> Thiamin monophosphate. 4-Amino-5-hydroxymethyl-2-methylpyrimidine diphosphate + 4-Methyl-5-(2-phosphooxyethyl)thiazole <=> Diphosphate + Thiamin monophosphate (R03223, EC 2.5.1.3). Catalysed by thiamine-phosphate pyrophosphorylase: thiE.

[Reaction sequence 66]
(1) D-Glucose 1-phosphate <=> dTDP-glucose. Reaction R02328 (rfbA), as in step 1 of reaction sequence 62.
(2) dTDP-glucose <=> dTDP-4-oxo-6-deoxy-D-glucose. Reaction R06513 (rfbB), as in step 2 of reaction sequence 62.
(3) dTDP-4-oxo-6-deoxy-D-glucose <=> dTDP-4-amino-4,6-dideoxy-D-galactose. dTDP-4-amino-4,6-dideoxy-D-galactose + 2-Oxoglutarate <=> dTDP-4-oxo-6-deoxy-D-glucose + L-Glutamate (R04438, EC 2.6.1.59). Catalysed by dTDP-4-amino-4,6-dideoxygalactose transaminase: rffA (ACBV55_00770).
(4) dTDP-4-amino-4,6-dideoxy-D-galactose <=> dTDP-4-acetamido-4,6-dideoxy-alpha-D-galactose. Acetyl-CoA + dTDP-4-amino-4,6-dideoxy-D-galactose <=> CoA + dTDP-4-acetamido-4,6-dideoxy-alpha-D-galactose (R10142, EC 2.3.1.210). Catalysed by dTDP-4-amino-4,6-dideoxy-D-galactose acyltransferase: rffC (ACBV55_00765).

[Reaction sequence 67]
(1) Lycopene <=> gamma-Carotene (R05341, EC 5.5.1.19). Catalysed by lycopene beta-cyclase: crtY (ACBV55_19325).
(2) gamma-Carotene <=> beta-Carotene (R03824, EC 5.5.1.19). Catalysed by lycopene beta-cyclase: crtY.
(3) beta-Carotene => beta-Cryptoxanthin. beta-Carotene + 2 Reduced ferredoxin + H+ + Oxygen <=> beta-Cryptoxanthin + 2 Oxidized ferredoxin + H2O (R07558, EC 1.14.15.24). Catalysed by beta-carotene 3-hydroxylase: ACBV55_19340.
(4) beta-Cryptoxanthin => Zeaxanthin. beta-Cryptoxanthin + 2 Reduced ferredoxin + H+ + Oxygen <=> Zeaxanthin + 2 Oxidized ferredoxin + H2O (R07559, EC 1.14.15.24). Catalysed by beta-carotene 3-hydroxylase: ACBV55_19340.

[Reaction sequence 68]
(1) 3-Phospho-D-glycerate <=> 3-Phosphonooxypyruvate. 3-Phospho-D-glycerate + NAD+ <=> 3-Phosphonooxypyruvate + NADH + H+ (R01513, EC 1.1.1.95). Catalysed by D-3-phosphoglycerate dehydrogenase / 2-oxoglutarate reductase: serA (ACBV55_18890).
(2) 3-Phosphonooxypyruvate <=> O-Phospho-L-serine. O-Phospho-L-serine + 2-Oxoglutarate <=> 3-Phosphonooxypyruvate + L-Glutamate (R04173, EC 2.6.1.52). Catalysed by phosphoserine aminotransferase: serC.
(3) O-Phospho-L-serine <=> L-Serine. O-Phospho-L-serine + H2O <=> L-Serine + Orthophosphate (R00582, EC 3.1.3.3). Catalysed by phosphoserine phosphatase: serB (ACBV55_02940).

[Reaction sequence 69]
(1) Chorismate <=> Prephenate (R01715, EC 5.4.99.5). Catalysed by chorismate mutase / prephenate dehydratase: pheA (ACBV55_17880); chorismate mutase / prephenate dehydrogenase: tyrA (ACBV55_17890).
(2) Prephenate <=> Phenylpyruvate. Prephenate <=> Phenylpyruvate + H2O + CO2 (R01373, EC 4.2.1.51). Catalysed by chorismate mutase / prephenate dehydratase: pheA.
(3) Phenylpyruvate <=> L-Phenylalanine. L-Phenylalanine + 2-Oxoglutarate <=> Phenylpyruvate + L-Glutamate (R00694, EC 2.6.1.1, 2.6.1.57, 2.6.1.9). Catalysed by aspartate aminotransferase: ACBV55_07330; histidinol-phosphate aminotransferase: hisC; aromatic-amino-acid transaminase: tyrB.

[Reaction sequence 70]
(1) Chorismate <=> Prephenate. Reaction R01715 (pheA, tyrA), as in step 1 of reaction sequence 69.
(2) Prephenate <=> 3-(4-Hydroxyphenyl)pyruvate. Prephenate + NAD+ <=> 3-(4-Hydroxyphenyl)pyruvate + CO2 + NADH + H+ (R01728, EC 1.3.1.12). Catalysed by chorismate mutase / prephenate dehydrogenase: tyrA.
(3) 3-(4-Hydroxyphenyl)pyruvate <=> L-Tyrosine. L-Tyrosine + 2-Oxoglutarate <=> 3-(4-Hydroxyphenyl)pyruvate + L-Glutamate (R00734, EC 2.6.1.1, 2.6.1.57, 2.6.1.9). Catalysed by aspartate aminotransferase: ACBV55_07330; histidinol-phosphate aminotransferase: hisC; aromatic-amino-acid transaminase: tyrB.

[Reaction sequence 71]
(1) Dimethylallyl diphosphate + Isopentenyl diphosphate <=> Geranyl diphosphate. Dimethylallyl diphosphate + Isopentenyl diphosphate <=> Diphosphate + Geranyl diphosphate (R01658, EC 2.5.1.1). Catalysed by farnesyl diphosphate synthase: ispA (ACBV55_05020); geranylgeranyl diphosphate synthase, type II: ACBV55_19310.
(2) Geranyl diphosphate + Isopentenyl diphosphate <=> trans,trans-Farnesyl diphosphate. Geranyl diphosphate + Isopentenyl diphosphate <=> Diphosphate + trans,trans-Farnesyl diphosphate (R02003, EC 2.5.1.10). Catalysed by farnesyl diphosphate synthase: ispA; geranylgeranyl diphosphate synthase, type II: ACBV55_19310.
(3) trans,trans-Farnesyl diphosphate + Isopentenyl diphosphate <=> Geranylgeranyl diphosphate. trans,trans-Farnesyl diphosphate + Isopentenyl diphosphate <=> Diphosphate + Geranylgeranyl diphosphate (R02061, EC 2.5.1.29). Catalysed by geranylgeranyl diphosphate synthase, type II: ACBV55_19310.

[Reaction sequence 72]
(1) L-Glutamate <=> L-Glutamyl 5-phosphate. ATP + L-Glutamate <=> ADP + L-Glutamyl 5-phosphate (R00239, EC 2.7.2.11). Catalysed by glutamate 5-kinase: proB (ACBV55_04220).
(2) L-Glutamyl 5-phosphate <=> L-Glutamate 5-semialdehyde. L-Glutamate 5-semialdehyde + Orthophosphate + NADP+ <=> L-Glutamyl 5-phosphate + NADPH + H+ (R03313, EC 1.2.1.41). Catalysed by glutamate-5-semialdehyde dehydrogenase: proA (ACBV55_04225).
(3) L-Glutamate 5-semialdehyde <=> (S)-1-Pyrroline-5-carboxylate. L-Glutamate 5-semialdehyde <=> (S)-1-Pyrroline-5-carboxylate + H2O (R03314). Non-enzymatic.
(4) (S)-1-Pyrroline-5-carboxylate <=> L-Proline. L-Proline + NADP+ <=> (S)-1-Pyrroline-5-carboxylate + NADPH + H+ (R01251, EC 1.5.1.2). Catalysed by pyrroline-5-carboxylate reductase: proC (ACBV55_04830).

[Reaction sequence 73]
(1) alpha-D-Glucose <=> alpha-D-Glucose 6-phosphate. Reaction R01786 (glk, ACBV55_11890), as in step 1 of reaction sequence 12.
(2) alpha-D-Glucose 6-phosphate <=> D-Glucose 1-phosphate. D-Glucose 1-phosphate <=> alpha-D-Glucose 6-phosphate (R00959, EC 5.4.2.2). Catalysed by phosphoglucomutase: pgm (ACBV55_06210).
(3) D-Glucose 1-phosphate <=> UDP-glucose. UTP + D-Glucose 1-phosphate <=> Diphosphate + UDP-glucose (R00289, EC 2.7.7.9). Catalysed by UTP--glucose-1-phosphate uridylyltransferase: galU (ACBV55_09780), galF (ACBV55_15100).

[Reaction sequence 74]
(1) Phosphatidate <=> CDP-diacylglycerol. CTP + Phosphatidate <=> Diphosphate + CDP-diacylglycerol (R01799, EC 2.7.7.41). Catalysed by phosphatidate cytidylyltransferase: cdsA (ACBV55_03820).
(2) CDP-diacylglycerol <=> Phosphatidylserine. CDP-diacylglycerol + L-Serine <=> CMP + Phosphatidylserine (R01800, EC 2.7.8.8). Catalysed by CDP-diacylglycerol---serine O-phosphatidyltransferase: pssA (ACBV55_17795).
(3) Phosphatidylserine <=> Phosphatidylethanolamine. Phosphatidylserine <=> Phosphatidylethanolamine + CO2 (R02055, EC 4.1.1.65). Catalysed by phosphatidylserine decarboxylase: asd (ACBV55_01915).

[Reaction sequence 75]
(1) Carbamoyl phosphate + L-Ornithine <=> L-Citrulline. Carbamoyl phosphate + L-Ornithine <=> Orthophosphate + L-Citrulline (R01398, EC 2.1.3.3). Catalysed by ornithine carbamoyltransferase: argF (ACBV55_02360).
(2) L-Citrulline + L-Aspartate <=> N-(L-Arginino)succinate. ATP + L-Citrulline + L-Aspartate <=> AMP + Diphosphate + N-(L-Arginino)succinate (R01954, EC 6.3.4.5). Catalysed by argininosuccinate synthase: ACBV55_00570.
(3) N-(L-Arginino)succinate <=> L-Arginine + Fumarate. N-(L-Arginino)succinate <=> Fumarate + L-Arginine (R01086, EC 4.3.2.1). Catalysed by argininosuccinate lyase: argH (ACBV55_00575).

[Reaction sequence 76]
(1) 6-Sulfo-beta-D-quinovose <=> 6-Deoxy-6-sulfo-D-fructose (R10765, EC 5.3.1.31). Catalysed by sulfoquinovose isomerase: yihS (ACBV55_22395).
(2) 6-Deoxy-6-sulfo-D-fructose <=> 6-Deoxy-6-sulfo-D-fructose 1-phosphate. ATP + 6-Deoxy-6-sulfo-D-fructose <=> ADP + 6-Deoxy-6-sulfo-D-fructose 1-phosphate (R10970, EC 2.7.1.184). Catalysed by sulfofructose kinase: ACBV55_22380.
(3) 6-Deoxy-6-sulfo-D-fructose 1-phosphate <=> (2S)-3-Sulfolactaldehyde. 6-Deoxy-6-sulfo-D-fructose 1-phosphate <=> Glycerone phosphate + (2S)-3-Sulfolactaldehyde (R10760, EC 4.1.2.57). Catalysed by sulfofructosephosphate aldolase: yihT (ACBV55_22390).
(4) (2S)-3-Sulfolactaldehyde <=> (2S)-2,3-Dihydroxypropane-1-sulfonate. (2S)-2,3-Dihydroxypropane-1-sulfonate + NAD+ <=> (2S)-3-Sulfolactaldehyde + NADH + H+ (R10719, EC 1.1.1.373). Catalysed by 4-hydroxybutyrate dehydrogenase / sulfolactaldehyde 3-reductase: yihU (ACBV55_22385).

[Reaction sequence 77]
(1) D-Fructose 6-phosphate <=> D-Mannose 6-phosphate. D-Mannose 6-phosphate <=> D-Fructose 6-phosphate (R00772, EC 5.3.1.8). Catalysed by mannose-6-phosphate isomerase: ACBV55_00155, manA (ACBV55_12540).
(2) D-Mannose 6-phosphate <=> D-Mannose 1-phosphate (R01818, EC 5.4.2.8). Catalysed by phosphomannomutase: ACBV55_15030, cpsG (ACBV55_15130).
(3) D-Mannose 1-phosphate <=> GDP-mannose. GTP + D-Mannose 1-phosphate <=> Diphosphate + GDP-mannose (R00885, EC 2.7.7.13). Catalysed by mannose-1-phosphate guanylyltransferase: ACBV55_15040, cpsB (ACBV55_15135).

[Reaction sequence 78]
(1) L-Serine + L-Homocysteine <=> L-Cystathionine. L-Serine + L-Homocysteine <=> L-Cystathionine + H2O (R01290, EC 4.2.1.22). Catalysed by cystathionine beta-synthase: ACBV55_05555.
(2) L-Cystathionine <=> L-Cysteine. L-Cystathionine + H2O <=> L-Cysteine + Ammonia + 2-Oxobutanoate (R01001, EC 4.4.1.1). Catalysed by cystathionine gamma-lyase: ACBV55_05560.

[Reaction sequence 79]
(1) L-Glutamate <=> gamma-L-Glutamyl-L-cysteine. ATP + L-Glutamate + L-Cysteine <=> ADP + Orthophosphate + gamma-L-Glutamyl-L-cysteine (R00894, EC 6.3.2.2). Catalysed by glutamate---cysteine ligase: gshA (ACBV55_18210); glutamate---cysteine ligase / carboxylate-amine ligase: ACBV55_05710.
(2) gamma-L-Glutamyl-L-cysteine <=> Glutathione. ATP + gamma-L-Glutamyl-L-cysteine + Glycine <=> ADP + Orthophosphate + Glutathione (R00497, EC 6.3.2.3). Catalysed by glutathione synthase: gshB (ACBV55_18990).

[Reaction sequence 80]
(1) Acetyl-CoA <=> Acetyl phosphate. Acetyl-CoA + Orthophosphate <=> CoA + Acetyl phosphate (R00230, EC 2.3.1.8). Catalysed by phosphate acetyltransferase: pta (ACBV55_16060).
(2) Acetyl phosphate <=> Acetate. ATP + Acetate <=> ADP + Acetyl phosphate (R00315, EC 2.7.2.1). Catalysed by acetate kinase: ackA (ACBV55_16055).

[Reaction sequence 81]
(1) Starch <=> D-Glucose 1-phosphate. Starch + Orthophosphate <=> Amylose + D-Glucose 1-phosphate (R02111, EC 2.4.1.1). Catalysed by glycogen phosphorylase: ACBV55_12095, malP (ACBV55_21245), glgP (ACBV55_21280); 4-alpha-glucanotransferase: malQ (ACBV55_21240); glycogen debranching enzyme: glgX (ACBV55_21295).
(2) D-Glucose 1-phosphate <=> D-Glucose 6-phosphate (R08639, EC 5.4.2.2). Catalysed by phosphoglucomutase: pgm.

[Reaction sequence 82]
(1) L-Proline <=> (S)-1-Pyrroline-5-carboxylate. L-Proline + Quinone <=> (S)-1-Pyrroline-5-carboxylate + Hydroquinone (R01253, EC 1.5.5.2). Catalysed by RHH-type transcriptional regulator, proline utilization regulon repressor / proline dehydrogenase / delta 1-pyrroline-5-carboxylate dehydrogenase: putA (ACBV55_07625).
(2) (S)-1-Pyrroline-5-carboxylate <=> L-Glutamate 5-semialdehyde. L-Glutamate 5-semialdehyde <=> (S)-1-Pyrroline-5-carboxylate + H2O (R03314). Non-enzymatic.
(3) L-Glutamate 5-semialdehyde <=> L-Glutamate. L-Glutamate 5-semialdehyde + NADP+ + H2O <=> L-Glutamate + NADPH + H+ (R13148, EC 1.2.1.88). Catalysed by RHH-type transcriptional regulator, proline utilization regulon repressor / proline dehydrogenase / delta 1-pyrroline-5-carboxylate dehydrogenase: putA.

[Reaction sequence 83]
(1) GDP-mannose <=> GDP-4-dehydro-6-deoxy-D-mannose. GDP-mannose <=> GDP-4-dehydro-6-deoxy-D-mannose + H2O (R00888, EC 4.2.1.47). Catalysed by GDPmannose 4,6-dehydratase: gmd (ACBV55_15055), gmd (ACBV55_15155).
(2) GDP-4-dehydro-6-deoxy-D-mannose <=> GDP-L-fucose. GDP-L-fucose + NADP+ <=> GDP-4-dehydro-6-deoxy-D-mannose + NADPH + H+ (R05692, EC 1.1.1.271). Catalysed by GDP-L-fucose synthase: ACBV55_15050, ACBV55_15150.

[Reaction sequence 84]
(1) UDP-glucose <=> UDP-glucuronate. UDP-glucose + H2O + 2 NAD+ <=> UDP-glucuronate + 2 NADH + 2 H+ (R00286, EC 1.1.1.22). Catalysed by UDPglucose 6-dehydrogenase: ACBV55_09785.
(2) UDP-glucuronate <=> UDP-D-galacturonate (R01385, EC 5.1.3.6). Catalysed by UDP-glucuronate 4-epimerase: ACBV55_09790.

[Reaction sequence 85]
(1) UDP-N-acetyl-alpha-D-glucosamine <=> UDP-N-acetyl-D-mannosamine (R00420, EC 5.1.3.14). Catalysed by UDP-N-acetylglucosamine 2-epimerase (non-hydrolysing): wecB (ACBV55_00755).
(2) UDP-N-acetyl-D-mannosamine <=> UDP-N-acetyl-D-mannosaminouronate. UDP-N-acetyl-D-mannosamine + 2 NAD+ + H2O <=> UDP-N-acetyl-D-mannosaminouronate + 2 NADH + 2 H+ (R03317, EC 1.1.1.336). Catalysed by UDP-N-acetyl-D-mannosaminuronic acid dehydrogenase: wecC (ACBV55_00760).

[Reaction sequence 86 (genes listed for only part of it)]
(1) CO2 + D-Ribulose 1,5-bisphosphate <=> 3-Phospho-D-glycerate. Reaction R00024. No gene is listed for this step.
(2) 3-Phospho-D-glycerate <=> 3-Phospho-D-glyceroyl phosphate. Reaction R01512 (pgk), as in step 7 of reaction sequence 12.
(3) 3-Phospho-D-glyceroyl phosphate <=> D-Glyceraldehyde 3-phosphate. Reaction R01061 (gap, gapA), as in step 6 of reaction sequence 12.
(4) D-Glyceraldehyde 3-phosphate <=> Glycerone phosphate. Reaction R01015 (tpiA), as in step 5 of reaction sequence 12.
(5) D-Glyceraldehyde 3-phosphate + Glycerone phosphate <=> D-Fructose 1,6-bisphosphate. Reaction R01068 (ACBV55_01640, fbaA, fbaB), as in step 4 of reaction sequence 12.
(6) D-Fructose 1,6-bisphosphate <=> D-Fructose 6-phosphate. Reaction R00762 (glpX, fbp), as in step 8 of reaction sequence 23.
(7) D-Fructose 6-phosphate + D-Glyceraldehyde 3-phosphate <=> D-Erythrose 4-phosphate + D-Xylulose 5-phosphate. Reaction R01067 (ACBV55_11105, ACBV55_11110, tkt), as in step 8 of reaction sequence 6.
(8) D-Erythrose 4-phosphate + Glycerone phosphate <=> Sedoheptulose 1,7-bisphosphate. Sedoheptulose 1,7-bisphosphate <=> Glycerone phosphate + D-Erythrose 4-phosphate (R01829, EC 4.1.2.13). Catalysed by fructose-bisphosphate aldolase, class II: ACBV55_01640, fbaA; fructose-bisphosphate aldolase, class I: fbaB.
(9) From the product of step 7: D-Erythrose 4-phosphate + D-Fructose 6-phosphate <=> Sedoheptulose 7-phosphate + D-Glyceraldehyde 3-phosphate. Reaction R08575 (tal), as in step 7 of reaction sequence 6.
(10) From the product of step 8: Sedoheptulose 1,7-bisphosphate <=> Sedoheptulose 7-phosphate. Reaction R01845. No gene is listed for this step.
(11) Sedoheptulose 7-phosphate + D-Glyceraldehyde 3-phosphate <=> D-Ribose 5-phosphate + D-Xylulose 5-phosphate. Reaction R01641 (ACBV55_11105, ACBV55_11110, tkt), as in step 6 of reaction sequence 6.
(12) D-Ribose 5-phosphate <=> D-Ribulose 5-phosphate. Reaction R01056 (rpiA), as in step 5 of reaction sequence 6.
(13) From the product of step 11: D-Xylulose 5-phosphate <=> D-Ribulose 5-phosphate. Reaction R01529 (rpe), as in step 4 of reaction sequence 6.
(14) D-Ribulose 5-phosphate <=> D-Ribulose 1,5-bisphosphate. ATP + D-Ribulose 5-phosphate <=> ADP + D-Ribulose 1,5-bisphosphate (R01523, EC 2.7.1.19). Catalysed by phosphoribulokinase: ACBV55_20975.

[Reaction sequence 87 (genes listed for only part of it)]
(1) Acetyl-CoA <=> Pyruvate. Reaction R01196 (nifJ), as in the alternative to steps 1-3 of reaction sequence 61. Alternatively: Reaction R10866 (nifJ), as in the alternative to steps 1-3 of reaction sequence 61.
(2) Pyruvate <=> Phosphoenolpyruvate. ATP + Pyruvate + H2O <=> AMP + Phosphoenolpyruvate + Orthophosphate (R00199, EC 2.7.9.2). Catalysed by pyruvate, water dikinase: ppsA (ACBV55_13115).
(3) Phosphoenolpyruvate <=> Oxaloacetate. Orthophosphate + Oxaloacetate <=> H2O + Phosphoenolpyruvate + CO2 (R00345, EC 4.1.1.31). Catalysed by phosphoenolpyruvate carboxylase: ppc (ACBV55_00550).
(4) Oxaloacetate <=> (S)-Malate. Reaction R00342 (mdh), as in step 10 of reaction sequence 3.
(5) (S)-Malate <=> Fumarate. Reaction R01082 (fumD, fumA, fumC), as in step 9 of reaction sequence 3.
(6) Fumarate <=> Succinate. Reaction R02164 (sdhA, ACBV55_06325, sdhC, sdhD, frdA, ACBV55_01895, frdC, frdD), as in step 8 of reaction sequence 3.
(7) Succinate <=> Succinyl-CoA. Reaction R00405 (sucD, sucC), as in step 7 of reaction sequence 3.
(8) Succinyl-CoA <=> 2-Oxoglutarate. Reaction R01197. No gene is listed for this step.
(9) 2-Oxoglutarate <=> Isocitrate. Reaction R00267 (icd), as in step 3 of reaction sequence 3.
(10) Isocitrate <=> cis-Aconitate. Reaction R01900 (acnB, acnA), as in step 2 of reaction sequence 3.
(11) cis-Aconitate <=> Citrate. Reaction R01325 (acnB, acnA), as in step 2 of reaction sequence 3.
(12) Citrate <=> (3S)-Citryl-CoA. Reaction R01322. No gene is listed for this step.
(13) (3S)-Citryl-CoA <=> Oxaloacetate + Acetyl-CoA. Reaction R00354. No gene is listed for this step.

[Reaction sequence 88 (genes listed for only part of it)]
(1) Oxaloacetate + Propanoyl-CoA <=> 2-Methylcitrate. Reaction R00931. No gene is listed for this step.
(2) 2-Methylcitrate <=> 2-Methyl-trans-aconitate. Reaction R11263. No gene is listed for this step.
(3) 2-Methyl-trans-aconitate <=> (Z)-But-2-ene-1,2,3-tricarboxylate. Reaction R11264. No gene is listed for this step.
(4) (Z)-But-2-ene-1,2,3-tricarboxylate <=> (2S,3R)-3-Hydroxybutane-1,2,3-tricarboxylate. (2S,3R)-3-Hydroxybutane-1,2,3-tricarboxylate <=> (Z)-But-2-ene-1,2,3-tricarboxylate + H2O (R04425, EC 4.2.1.99). Catalysed by aconitate hydratase 2 / 2-methylisocitrate dehydratase: acnB; aconitate hydratase A / 2-methylisocitrate dehydratase: acnA.
(5) (2S,3R)-3-Hydroxybutane-1,2,3-tricarboxylate <=> Succinate. (2S,3R)-3-Hydroxybutane-1,2,3-tricarboxylate <=> Pyruvate + Succinate (R00409, EC 4.1.3.30). Catalysed by isocitrate/methylisocitrate lyase: aceA.
(6) Succinate <=> Fumarate. Reaction R02164 (sdhA, ACBV55_06325, sdhC, sdhD, frdA, ACBV55_01895, frdC, frdD), as in step 8 of reaction sequence 3.
(7) Fumarate <=> (S)-Malate. Reaction R01082 (fumD, fumA, fumC), as in step 9 of reaction sequence 3.
(8) (S)-Malate <=> Oxaloacetate. Reaction R00342 (mdh), as in step 10 of reaction sequence 3. Alternatively: Reaction R00361 (mqo), as in step 10 of reaction sequence 3.

[Reaction sequence 89 (genes listed for only part of it)]
(1) Xanthine <=> Urate. Reaction R02103 (paoC, ACBV55_00195, xdhA, xdhB, paoA), as in step 7 of reaction sequence 36.
(2) Urate <=> 5-Hydroxyisourate. Urate + NADH + H+ + Oxygen <=> 5-Hydroxyisourate + NAD+ + H2O (R09514, EC 1.14.13.113). Catalysed by FAD-dependent urate hydroxylase: hpxO (ACBV55_10555).
(3) 5-Hydroxyisourate <=> 5-Hydroxy-2-oxo-4-ureido-2,5-dihydro-1H-imidazole-5-carboxylate. 5-Hydroxyisourate + H2O <=> 5-Hydroxy-2-oxo-4-ureido-2,5-dihydro-1H-imidazole-5-carboxylate (R06601, EC 3.5.2.17). Catalysed by 5-hydroxyisourate hydrolase: uraH (ACBV55_04100), uraH (ACBV55_11200).
(4) 5-Hydroxy-2-oxo-4-ureido-2,5-dihydro-1H-imidazole-5-carboxylate <=> (S)-Allantoin. 5-Hydroxy-2-oxo-4-ureido-2,5-dihydro-1H-imidazole-5-carboxylate <=> (S)-Allantoin + CO2 (R06604, EC 4.1.1.97). Catalysed by 2-oxo-4-hydroxy-4-carboxy-5-ureidoimidazoline decarboxylase: uraD (ACBV55_04095).
(5) (S)-Allantoin <=> Allantoate. (S)-Allantoin + H2O <=> Allantoate (R02425, EC 3.5.2.5). Catalysed by allantoinase: puuE (ACBV55_04055).
(6) Allantoate <=> Urea. Reaction R02422. No gene is listed for this step.

[Reaction sequence 90 (genes listed for only part of it)]
(1) L-Lysine <=> Cadaverine. L-Lysine <=> Cadaverine + CO2 (R00462, EC 4.1.1.18). Catalysed by lysine decarboxylase: ACBV55_03880.
(2) Cadaverine <=> 5-Aminopentanal. Cadaverine + 2-Oxoglutarate <=> 5-Aminopentanal + L-Glutamate (R12214, EC 2.6.1.82). Catalysed by putrescine aminotransferase: ygjG (ACBV55_19755).
(3) 5-Aminopentanal <=> 5-Aminopentanoate. 5-Aminopentanal + NAD+ + H2O <=> 5-Aminopentanoate + NADH + H+ (R12215, EC 1.2.1.19). Catalysed by aminobutyraldehyde dehydrogenase: patD (ACBV55_10660).
(4) 5-Aminopentanoate <=> 5-Oxopentanoate. 5-Aminopentanoate + 2-Oxoglutarate <=> 5-Oxopentanoate + L-Glutamate (R02274, EC 2.6.1.48). Catalysed by 4-aminobutyrate aminotransferase / (S)-3-amino-2-methylpropionate transaminase / 5-aminovalerate transaminase: gabT (ACBV55_14955).
(5) 5-Oxopentanoate <=> Glutarate. 5-Oxopentanoate + NAD+ + H2O <=> Glutarate + NADH + H+ (R02401, EC 1.2.1.20). Catalysed by succinate-semialdehyde dehydrogenase / glutarate-semialdehyde dehydrogenase: ACBV55_20415.
(6) Glutarate + 2-Oxoglutarate <=> (S)-2-Hydroxyglutarate + Succinate. Reaction R12216. No gene is listed for this step.
(7) (S)-2-Hydroxyglutarate <=> 2-Oxoglutarate. Reaction R12217. No gene is listed for this step.

[Reaction sequence 91 (genes listed for only part of it)]
(1) L-Methionine <=> S-Adenosyl-L-methionine. Reaction R00177 (metK), as in step 1 of reaction sequence 9.
(2) S-Adenosyl-L-methionine <=> S-Adenosyl-L-homocysteine. Reaction R10404. No gene is listed for this step.
(3) S-Adenosyl-L-homocysteine <=> S-Ribosyl-L-homocysteine. S-Adenosyl-L-homocysteine + H2O <=> S-Ribosyl-L-homocysteine + Adenine (R00194, EC 3.2.2.9). Catalysed by adenosylhomocysteine nucleosidase: mtnN.
(4) S-Ribosyl-L-homocysteine <=> L-Homocysteine. S-Ribosyl-L-homocysteine <=> (S)-4,5-Dihydroxypentane-2,3-dione + L-Homocysteine (R01291, EC 4.4.1.21). Catalysed by S-ribosylhomocysteine lyase: ACBV55_12235, luxS (ACBV55_18205).
(5) L-Homocysteine <=> L-Cystathionine. Reaction R10305. No gene is listed for this step.
(6) L-Cystathionine <=> L-Cysteine. Reaction R01001 (ACBV55_05560), as in step 2 of reaction sequence 78.

[Reaction sequence 92 (genes listed for only part of it)]
(1) L-Glutamate <=> 4-Aminobutanoate. Reaction R00261. No gene is listed for this step.
(2) 4-Aminobutanoate <=> Succinate semialdehyde. 4-Aminobutanoate + 2-Oxoglutarate <=> Succinate semialdehyde + L-Glutamate (R01648, EC 2.6.1.19). Catalysed by 4-aminobutyrate aminotransferase: ACBV55_21445; 4-aminobutyrate aminotransferase / (S)-3-amino-2-methylpropionate transaminase / 5-aminovalerate transaminase: gabT.
(3) Succinate semialdehyde <=> Succinate. Succinate semialdehyde + NAD+ + H2O <=> Succinate + NADH + H+ (R00713, EC 1.2.1.16, 1.2.1.24). Catalysed by succinate-semialdehyde dehydrogenase / glutarate-semialdehyde dehydrogenase: ACBV55_20415; succinate-semialdehyde dehydrogenase: sad (ACBV55_11345). Alternatively: Succinate semialdehyde + NADP+ + H2O <=> Succinate + NADPH + H+ (R00714, EC 1.2.1.16, 1.2.1.79). Catalysed by succinate-semialdehyde dehydrogenase / glutarate-semialdehyde dehydrogenase: ACBV55_20415; succinate-semialdehyde dehydrogenase: sad.

[Reaction sequence 93 (genes listed for only part of it)]
(1) Tetrahydrofolate <=> 5,10-Methylenetetrahydrofolate. 5,10-Methylenetetrahydrofolate + Glycine + H2O <=> Tetrahydrofolate + L-Serine (R00945, EC 2.1.2.1). Catalysed by glycine hydroxymethyltransferase: glyA (ACBV55_17305).
(2) 5,10-Methylenetetrahydrofolate <=> 5,10-Methenyltetrahydrofolate. 5,10-Methylenetetrahydrofolate + NADP+ <=> 5,10-Methenyltetrahydrofolate + NADPH (R01220, EC 1.5.1.5). Catalysed by methylenetetrahydrofolate dehydrogenase (NADP+) / methenyltetrahydrofolate cyclohydrolase: folD (ACBV55_05620).
(3) 5,10-Methenyltetrahydrofolate <=> 10-Formyltetrahydrofolate. 5,10-Methenyltetrahydrofolate + H2O <=> 10-Formyltetrahydrofolate + H+ (R01655, EC 3.5.4.9). Catalysed by methylenetetrahydrofolate dehydrogenase (NADP+) / methenyltetrahydrofolate cyclohydrolase: folD.
(4) 10-Formyltetrahydrofolate <=> Tetrahydrofolate. Reaction R00943. No gene is listed for this step.

[Reaction sequence 94 (genes listed for only part of it)]
(1) Pyruvate <=> (R)-2-Methylmalate. Reaction R07399. No gene is listed for this step.
(2) (R)-2-Methylmalate <=> 2-Methylmaleate. (R)-2-Methylmalate <=> 2-Methylmaleate + H2O (R03896, EC 4.2.1.35). Catalysed by 3-isopropylmalate/(R)-2-methylmalate dehydratase large subunit: leuC; 3-isopropylmalate/(R)-2-methylmalate dehydratase small subunit: leuD.
(3) 2-Methylmaleate <=> D-erythro-3-Methylmalate. 2-Methylmaleate + H2O <=> D-erythro-3-Methylmalate (R03898, EC 4.2.1.35). Catalysed by 3-isopropylmalate/(R)-2-methylmalate dehydratase large subunit: leuC; 3-isopropylmalate/(R)-2-methylmalate dehydratase small subunit: leuD.
(4) D-erythro-3-Methylmalate <=> 2-Oxobutanoate. 2-Oxobutanoate + CO2 + NADH + H+ <=> D-erythro-3-Methylmalate + NAD+ (R00994, EC 1.1.1.85). Catalysed by 3-isopropylmalate dehydrogenase: leuB.

[Reaction sequence 95 (genes listed for only part of it)]
(1) Sedoheptulose 7-phosphate <=> D-glycero-alpha-D-manno-Heptose 7-phosphate (R09769, EC 5.3.1.28). Catalysed by D-sedoheptulose 7-phosphate isomerase: lpcA.
(2) D-glycero-alpha-D-manno-Heptose 7-phosphate <=> D-glycero-alpha-D-manno-Heptose 1,7-bisphosphate. Reaction R09770. No gene is listed for this step.
(3) D-glycero-alpha-D-manno-Heptose 1,7-bisphosphate <=> D-glycero-alpha-D-manno-Heptose 1-phosphate. D-glycero-alpha-D-manno-Heptose 1,7-bisphosphate + H2O <=> D-glycero-alpha-D-manno-Heptose 1-phosphate + Orthophosphate (R09771, EC 3.1.3.83). Catalysed by D-glycero-D-manno-heptose 1,7-bisphosphate phosphatase: gmhB.
(4) D-glycero-alpha-D-manno-Heptose 1-phosphate <=> GDP-D-glycero-alpha-D-manno-heptose. Reaction R09772. No gene is listed for this step.

[Reaction sequence 96 (genes listed for only part of it)]
(1) Lycopene <=> delta-Carotene. Reaction R06963. No gene is listed for this step.
(2) delta-Carotene <=> alpha-Carotene (R06962, EC 5.5.1.19). Catalysed by lycopene beta-cyclase: crtY.
(3) alpha-Carotene <=> Zeinoxanthin. alpha-Carotene + 2 Reduced ferredoxin + H+ + Oxygen <=> Zeinoxanthin + 2 Oxidized ferredoxin + H2O (R07530, EC 1.14.15.24). Catalysed by beta-carotene 3-hydroxylase: ACBV55_19340.
(4) Zeinoxanthin <=> Lutein. Reaction R07531. No gene is listed for this step.

[Further reactions]
- 3-Hydroxypropionyl-CoA <=> Propenoyl-CoA. 3-Hydroxypropionyl-CoA <=> Propenoyl-CoA + H2O (R03045, EC 4.2.1.17). Catalysed by 3-hydroxyacyl-CoA dehydrogenase / enoyl-CoA hydratase / 3-hydroxybutyryl-CoA epimerase: fadJ; 3-hydroxyacyl-CoA dehydrogenase / enoyl-CoA hydratase / 3-hydroxybutyryl-CoA epimerase / enoyl-CoA isomerase: fadB.
- Propenoyl-CoA <=> Propanoyl-CoA. Propanoyl-CoA + NADP+ <=> Propenoyl-CoA + NADPH + H+ (R00919, EC 1.3.1.-). Catalysed by acrylyl-CoA reductase (NADPH): ACBV55_20510.
- 2-Hydroxymuconate <=> gamma-Oxalocrotonate (R03966, EC 5.3.2.6). Catalysed by 4-oxalocrotonate tautomerase: pptA (ACBV55_10975).
- Acetaldehyde <=> Acetyl-CoA. Acetaldehyde + CoA + NAD+ <=> Acetyl-CoA + NADH + H+ (R00228, EC 1.2.1.10). Catalysed by acetaldehyde dehydrogenase / alcohol dehydrogenase: adhE (ACBV55_09805).
- 2-Hydroxy-5-methyl-cis,cis-muconate <=> 2-Oxo-5-methyl-cis-muconate (R05389, EC 5.3.2.6). Catalysed by 4-oxalocrotonate tautomerase: pptA.
- 3-Oxo-OPC8-CoA <=> OPC6-CoA. OPC6-CoA + Acetyl-CoA <=> CoA + 3-Oxo-OPC8-CoA (R07891, EC 2.3.1.16). Catalysed by acetyl-CoA acyltransferase: fadA, fadI.
- 3-Oxo-OPC6-CoA <=> OPC4-CoA. OPC4-CoA + Acetyl-CoA <=> CoA + 3-Oxo-OPC6-CoA (R07895, EC 2.3.1.16). Catalysed by acetyl-CoA acyltransferase: fadA, fadI.
- 3-Oxo-OPC4-CoA <=> (+)-7-Isojasmonic acid CoA. (+)-7-Isojasmonic acid CoA + Acetyl-CoA <=> CoA + 3-Oxo-OPC4-CoA (R07899, EC 2.3.1.16). Catalysed by acetyl-CoA acyltransferase: fadA, fadI.
- 2-Oxoglutarate <=> L-Glutamate. L-Glutamate + NADP+ + H2O <=> 2-Oxoglutarate + Ammonia + NADPH + H+ (R00248, EC 1.4.1.13, 1.4.1.4). Catalysed by glutamate dehydrogenase (NADP+): gdhA (ACBV55_13340); glutamate synthase (NADPH) large chain: gltB (ACBV55_20305); glutamate synthase (NADPH) small chain: ACBV55_20310.
- trans-Anhydromevalonate 5-phosphate <=> Isopentenyl phosphate. trans-Anhydromevalonate 5-phosphate <=> Isopentenyl phosphate + CO2 (R12895, EC 4.1.1.126). Catalysed by flavin prenyltransferase: ACBV55_16140.
- L-Lysine <=> D-Lysine (R00460, EC 5.1.1.10). Catalysed by amino-acid racemase: ACBV55_18690.
- 2-Oxoadipate <=> (R)-2-Hydroxyglutarate. 2-Oxoadipate + Oxygen <=> (R)-2-Hydroxyglutarate + CO2 (R13011, EC 1.13.11.93). Catalysed by 2-oxoadipate dioxygenase/decarboxylase: ACBV55_10515.

The pathway described above: Metabolic pathways - Franconibacter pulveris
KEGG pathway fpul01100
